One subsystem of SRR9274872.asm1 (Gibbons-Lab/2021_microbiome_course_data), a genome-scale metabolic model of an organism or community that the file does not name: 15 reactions and 19 genes.
The model file names no subsystems; reactions are grouped by the subsystem or pathway that their identifiers have in BiGG, VMH, KEGG or MetaCyc, so a group may be only a fragment of its pathway.

1. (S)-alpha-hydroxyglutarate dehydrogenase, EC 1.1.1.272, 1.1.1.399
   (S)-2-Hydroxyglutarate + Nicotinamide adenine dinucleotide <-> 2-Oxoglutarate + H+ + Nicotinamide adenine dinucleotide - reduced  (cytosol)
   Genes: k141_171_14

2. D-serine dehydrogenase
   Nicotinamide adenine dinucleotide phosphate + D-Serine <-> 2-Aminomalonate semialdehyde + H+ + Nicotinamide adenine dinucleotide phosphate - reduced  (cytosol)
   Genes: k141_111_119

3. L-serine dehydrogenase, EC 1.1.1.276
   Nicotinamide adenine dinucleotide phosphate + L-Serine <-> 2-Aminomalonate semialdehyde + H+ + Nicotinamide adenine dinucleotide phosphate - reduced  (cytosol)
   Genes: k141_111_119

4. Glycerate kinase, EC 2.7.1.165, 2.7.1.31
   ATP + (R)-Glycerate -> D-Glycerate 2-phosphate + ADP + H+  (cytosol)
   Genes: k141_119_4

5. Homoserine dehydrogenase  NADH   irreversible, EC 1.1.1.3
   L-Aspartate 4-semialdehyde + H+ + Nicotinamide adenine dinucleotide - reduced -> L-Homoserine + Nicotinamide adenine dinucleotide  (cytosol)
   Genes: k141_64_40

6. Phosphoglycerate dehydrogenase, EC 1.1.1.95
   3-Phospho-D-glycerate + Nicotinamide adenine dinucleotide -> 3-Phosphohydroxypyruvate + H+ + Nicotinamide adenine dinucleotide - reduced  (cytosol)
   Genes: k141_171_14 or k141_43_69 or k141_69_10 or k141_98_32 or (k141_171_14 and k141_43_69)

7. Phosphoserine transaminase, EC 2.6.1.52
   3-Phosphohydroxypyruvate + L-Glutamate -> 2-Oxoglutarate + O-Phospho-L-serine  (cytosol)
   Genes: k141_98_33

8. Phosphoserine phosphatase (L-serine), EC 3.1.3.3
   H2O + O-Phospho-L-serine -> Phosphate + L-Serine  (cytosol)
   Genes: k141_37_166

9. Glycine hydroxymethyltransferase, reversible, EC 2.1.2.1
   L-Serine + 5,6,7,8-Tetrahydrofolate <-> Glycine + H2O + 5,10-Methylenetetrahydrofolate  (cytosol)
   Genes: k141_37_19

10. Glycine C-acetyltransferase, EC 2.3.1.29, 2.3.1.37
   Acetyl-CoA + Glycine <-> L-2-Amino-3-oxobutanoate + Coenzyme A  (cytosol)
   Genes: k141_99_16

11. L-serine deaminase, EC 4.3.1.15, 4.3.1.17, 4.3.1.19
   L-Serine -> Ammonium + Pyruvate  (cytosol)
   Genes: k141_139_9 or k141_99_172

12. Phospho-L-serine phosphatase (periplasmic), EC 3.1.3.3
   H2O + O-Phospho-L-serine -> Phosphate + L-Serine  (periplasm)
   Genes: k141_114_9

13. Sarcosine oxidase, EC 1.5.3.1
   H2O + O2 + Sarcosine -> Formaldehyde + Glycine + Hydrogen peroxide  (cytosol)
   Genes: k141_23_24

14. D-serine deaminase, EC 4.3.1.18
   D-Serine -> Ammonium + Pyruvate  (cytosol)
   Genes: k141_139_9

15. L-threonine dehydrogenase, EC 1.1.1.103
   Nicotinamide adenine dinucleotide + L-Threonine -> L-2-Amino-3-oxobutanoate + H+ + Nicotinamide adenine dinucleotide - reduced  (cytosol)
   Genes: k141_118_5 or k141_22_19 or k141_23_20 or k141_99_15

Genes: k141_171_14, k141_111_119, k141_37_19, k141_99_16, k141_119_4, k141_64_40, k141_43_69, k141_69_10, k141_98_32, k141_98_33, k141_37_166, k141_114_9, k141_23_24, k141_139_9, k141_99_172, k141_118_5, k141_22_19, k141_23_20, k141_99_15

Subsystem: Glycine and Serine Metabolism